Carbon fixation pathways in prokaryotes in Mycobacterium avium (strain 104)
Subsystem of Path2Models BMID000000140977, a genome-scale metabolic model of Mycobacterium avium (strain 104). It holds 36 reactions and 143 genes.
The model assigns no subsystems; reactions are grouped by the KEGG pathway of their KEGG reaction, so a group may be only a fragment of its pathway. Arrows are two-way because the pipeline did not curate directions.

1. Succinate:CoA ligase (ADP-forming) (MNXR4958_i), EC 6.2.1.4, 6.2.1.5
   ADP + phosphate + succinyl-CoA(5-) <=> CoA + succinate(2-) + ATP  (intracellular)
   Genes: MAV_1074 or MAV_1075
   KEGG R00405

2. Succinate:(acceptor) oxidoreductase (MNXR55430_i), EC 1.3.5.1, 1.3.99.1
   H(+) + succinate(2-) + FAD <=> H(+) + FADH2 + fumarate(2-)  (intracellular)
   Genes: MAV_4297 or MAV_4298 or MAV_4299 or MAV_4300 or MAV_4909 or MAV_4910
   KEGG R00408

3. (S)-malate hydro-lyase (fumarate-forming) (MNXR2338_i), EC 4.2.1.2
   H2O + fumarate(2-) <=> (S)-malate  (intracellular)
   Genes: MAV_1221 or MetaCyc_GH3Y_1221_MONOMER
   KEGG R01082

4. (S)-malate:NAD+ oxidoreductase (MNXR3464_i), EC 1.1.1.299, 1.1.1.37, 1.1.1.38
   H(+) + NADH(2-) + oxaloacetate <=> NAD(+) + (S)-malate  (intracellular)
   Genes: MAV_1380 or MetaCyc_GH3Y_1380_MONOMER
   KEGG R00342

5. succinyl-CoA:malate CoA-transferase (MNXR14596_i), EC 2.8.3.-
   succinyl-CoA(5-) + (S)-malate <=> (S)-malyl-CoA + succinate(2-)  (intracellular)
   Genes: MAV_1074 or MAV_1075
   KEGG R00406

6. (3S)-3-carboxy-3-hydroxypropanoyl-CoA glyoxylate-lyase (acetyl-CoA-forming) (MNXR7109_i), EC 4.1.3.24
   acetyl-CoA(4-) + glyoxylate <=> (S)-malyl-CoA  (intracellular)
   Genes: MetaCyc_GH3Y_342_MONOMER
   KEGG R00473

7. (S)-3-Hydroxybutanoyl-CoA:NAD+ oxidoreductase (MNXR2899_i), EC 1.1.1.157, 1.1.1.211, 1.1.1.35
   H(+) + NADH(2-) + acetoacetyl-CoA(4-) <=> (S)-3-hydroxybutanoyl-CoA(4-) + NAD(+)  (intracellular)
   Genes: MAV_0981 or MAV_4681
   KEGG R01975

8. (S)-3-Hydroxybutanoyl-CoA hydro-lyase (MNXR1863_i), EC 4.2.1.-, 4.2.1.116, 4.2.1.17, 4.2.1.55
   H2O + crotonoyl-CoA(4-) <=> (S)-3-hydroxybutanoyl-CoA(4-)  (intracellular)
   Genes: MAV_0247 or MAV_0610 or MAV_0643 or MAV_0670 or MAV_0981 or MAV_1028 or MAV_1087 or MAV_1195 or MAV_1196 or MAV_1283 or MAV_1678 or MAV_3307 or MAV_3574 or MAV_3689 or MAV_3904 or MAV_4497 or MAV_4499 or MAV_4534 or MAV_4694 or MAV_4951 or MetaCyc_GH3Y_148_MONOMER or MetaCyc_GH3Y_867_MONOMER or MetaCyc_GH3Y_967_MONOMER or MetaCyc_GH3Y_1060_MONOMER or MetaCyc_GH3Y_1581_MONOMER or MetaCyc_GH3Y_1582_MONOMER or MetaCyc_GH3Y_1583_MONOMER or MetaCyc_GH3Y_1585_MONOMER or MetaCyc_GH3Y_1811_MONOMER or MetaCyc_GH3Y_1818_MONOMER or MetaCyc_GH3Y_1849_MONOMER or MetaCyc_GH3Y_1898_MONOMER or MetaCyc_GH3Y_1939_MONOMER or MetaCyc_GH3Y_2551_MONOMER or MetaCyc_GH3Y_2558_MONOMER or MetaCyc_GH3Y_2601_MONOMER or MetaCyc_GH3Y_2609_MONOMER or MetaCyc_GH3Y_2641_MONOMER or MetaCyc_GH3Y_2740_MONOMER or MetaCyc_GH3Y_2835_MONOMER or MetaCyc_GH3Y_2950_MONOMER or MetaCyc_GH3Y_2954_MONOMER or MetaCyc_GH3Y_2982_MONOMER or MetaCyc_GH3Y_3524_MONOMER or MetaCyc_GH3Y_3942_MONOMER or MetaCyc_GH3Y_4718_MONOMER or MetaCyc_GH3Y_4960_MONOMER or MetaCyc_GH3Y_5085_MONOMER or MetaCyc_GH3Y_5087_MONOMER
   KEGG R03026

9. 5-methyltetrahydrofolate:NAD+ oxidoreductase (MNXR3644_i), EC 1.5.1.20
   H(+) + NADH(2-) + (6R)-5,10-methylenetetrahydrofolate <=> 5-methyltetrahydrofolate(2-) + NAD(+)  (intracellular)
   Genes: MetaCyc_GH3Y_2379_MONOMER
   KEGG R07168

10. isocitrate hydro-lyase (cis-aconitate-forming) (MNXR30609_i), EC 4.2.1.3
   H2O + cis-aconitate(3-) <=> isocitrate(3-)  (intracellular)
   Genes: MAV_3303
   KEGG R01900

11. Isocitrate:NADP+ oxidoreductase (decarboxylating) (MNXR31729_i), EC 1.1.1.42
   CO(2) + 2-oxoglutarate + NADPH <=> NADP(+) + isocitrate(3-)  (intracellular)
   Genes: MAV_4311 or MAV_4313 or MAV_5105
   KEGG R00267

12. 3-oxopropanoate:NADP+ oxidoreductase (CoA-malonylating) (MNXR8994_i), EC 1.2.1.-, 1.2.1.18, 1.2.1.75
   H(+) + malonyl-CoA(5-) + NADPH <=> CoA + 3-oxopropanoate + NADP(+)  (intracellular)
   Genes: MAV_2521 or MAV_4417
   KEGG R00740

13. 3-hydroxypropionate:NADP+ oxidoreductase (MNXR8993_i), EC 1.1.1.-, 1.1.1.298
   H(+) + 3-oxopropanoate + NADPH <=> NADP(+) + 3-hydroxypropanoate  (intracellular)
   KEGG R09289

14. 5,10-methylenetetrahydrofolate:NADP+ oxidoreductase (MNXR3642_i), EC 1.5.1.5
   (6R)-5,10-methylenetetrahydrofolate + NADP(+) <=> (6R)-5,10-methenyltetrahydrofolate + NADPH  (intracellular)
   Genes: MAV_4323 or MetaCyc_GH3Y_4323_MONOMER
   KEGG R01220

15. 5,10-Methenyltetrahydrofolate 5-hydrolase (decyclizing) (MNXR3641_i), EC 3.5.4.9, 6.3.4.3
   H2O + (6R)-5,10-methenyltetrahydrofolate <=> H(+) + 10-formyltetrahydrofolate(2-)  (intracellular)
   Genes: MAV_4323 or MetaCyc_GH3Y_4323_MONOMER
   KEGG R01655

16. Formate:tetrahydrofolate ligase (ADP-forming) (MNXR2319_i), EC 3.5.4.9, 6.3.4.3
   ATP + formate + (6S)-5,6,7,8-tetrahydrofolate <=> 10-formyltetrahydrofolate(2-) + ADP + phosphate  (intracellular)
   Genes: MAV_1080 or MAV_1081 or MAV_4775
   KEGG R00943

17. formate:NADP+ oxidoreductase (MNXR6148_i), EC 1.2.1.2, 1.2.1.43
   formate + NADP(+) <=> CO(2) + NADPH  (intracellular)
   Genes: MAV_0421 or MAV_0422 or MAV_0423 or MAV_4930
   KEGG R00134

18. 2-oxoglutarate:ferredoxin oxidoreductase (decarboxylating) (MNXR3972_i), EC 1.2.7.3
   2 H(+) + CO(2) + 2 reduced ferredoxin + succinyl-CoA(5-) <=> CoA + 2 oxidized ferredoxin + 2-oxoglutarate  (intracellular)
   Genes: MAV_1717 or MAV_1718 or MAV_2273 or MAV_4687
   KEGG R01197

19. pyruvate:ferredoxin 2-oxidoreductase (CoA-acetylating) (MNXR56605_i), EC 1.2.7.-, 1.2.7.1
   H(+) + CO(2) + reduced ferredoxin + acetyl-CoA(4-) <=> CoA + oxidized ferredoxin + pyruvate  (intracellular)
   Genes: MAV_0873 or MAV_1675 or MAV_1676 or MAV_1677 or MAV_2196 or MAV_2947 or MAV_2948 or MAV_4687 or MetaCyc_GH3Y_1717_MONOMER
   KEGG R01196

20. Pyruvate:carbon-dioxide ligase (ADP-forming) (MNXR4112_i), EC 6.4.1.1
   pyruvate + ATP + bicarbonate <=> H(+) + oxaloacetate + ADP + phosphate  (intracellular)
   Genes: MAV_0342 or MetaCyc_GH3Y_343_MONOMER
   KEGG R00344

21. phosphate:oxaloacetate carboxy-lyase (adding phosphate;phosphoenolpyruvate-forming) (MNXR4381_i), EC 4.1.1.31
   H(+) + oxaloacetate + phosphate <=> CO(2) + H2O + phosphoenolpyruvate  (intracellular)
   Genes: MAV_3336 or MAV_4963 or MAV_5106
   KEGG R00345

22. ATP:pyruvate,phosphate phosphotransferase (MNXR4389_i), EC 2.7.9.1
   pyruvate + ATP + phosphate <=> H(+) + diphosphate(3-) + AMP + phosphoenolpyruvate  (intracellular)
   Genes: MAV_1259 or MAV_1960 or MAV_5059 or MetaCyc_GH3Y_1259_MONOMER or MetaCyc_GH3Y_1960_MONOMER or MetaCyc_GH3Y_5059_MONOMER
   KEGG R00206

23. ATP:pyruvate,water phosphotransferase (MNXR4414_i), EC 2.7.9.2
   H2O + pyruvate + ATP <=> 2 H(+) + AMP + phosphoenolpyruvate + phosphate  (intracellular)
   Genes: MAV_3170 or MetaCyc_GH3Y_5062_MONOMER
   KEGG R00199

24. Acetate:CoA ligase (AMP-forming) (MNXR453_i), EC 6.2.1.1
   diphosphate(3-) + AMP + acetyl-CoA(4-) <=> CoA + acetate + ATP  (intracellular)
   Genes: MAV_0462 or MetaCyc_GH3Y_462_MONOMER
   KEGG R00235

25. ATP:acetate phosphotransferase (MNXR390_i), EC 2.7.2.1, 2.7.2.15
   acetyl phosphate(2-) + ADP <=> acetate + ATP  (intracellular)
   Genes: MAV_4758 or MetaCyc_GH3Y_4759_MONOMER
   KEGG R00315

26. acetyl-CoA:oxaloacetate C-acetyltransferase [(pro-S)-carboxymethyl-forming, ADP-phosphorylating] (MNXR389_i), EC 2.3.3.8, 4.1.3.6
   CoA + citrate + ATP <=> acetyl-CoA(4-) + oxaloacetate + ADP + phosphate  (intracellular)
   Genes: MAV_0344 or MAV_1016 or MAV_0343 or MAV_1674 or MAV_2730 or MAV_3981 or MAV_5074
   KEGG R00352

27. Acetyl-CoA:acetyl-CoA C-acetyltransferase (MNXR341_i), EC 2.3.1.16, 2.3.1.9
   CoA + acetoacetyl-CoA(4-) <=> 2 acetyl-CoA(4-)  (intracellular)
   Genes: MAV_0604 or MAV_0615 or MAV_0636 or MAV_0980 or MAV_1198 or MAV_1544 or MAV_1573 or MAV_1863 or MAV_2127 or MAV_2702 or MAV_2851 or MAV_4915 or MAV_5069 or MAV_5081
   KEGG R00238

28. acetyl-CoA:phosphate acetyltransferase (MNXR4502_i), EC 2.3.1.8
   CoA + acetyl phosphate(2-) <=> acetyl-CoA(4-) + phosphate  (intracellular)
   Genes: MAV_4760 or MetaCyc_GH3Y_4760_MONOMER
   KEGG R00230

29. Acetyl-CoA:carbon-dioxide ligase (ADP-forming) (MNXR358_i), EC 6.4.1.2
   H(+) + malonyl-CoA(5-) + ADP + phosphate <=> acetyl-CoA(4-) + ATP + bicarbonate  (intracellular)
   Genes: MAV_1671 or MAV_4255
   KEGG R00742

30. Propanoyl-CoA:carbon-dioxide ligase (ADP-forming) (MNXR4384_i), EC 6.4.1.3
   H(+) + (S)-methylmalonyl-CoA(5-) + ADP + phosphate <=> ATP + bicarbonate + propionyl-CoA(4-)  (intracellular)
   Genes: MAV_1089 or MAV_4250
   KEGG R01859

31. (3S)-citryl-CoA oxaloacetate-lyase (acetyl-CoA-forming) (MNXR7118_i), EC 4.1.3.34
   acetyl-CoA(4-) + oxaloacetate <=> (3S)-citryl-CoA(6-)  (intracellular)
   Genes: MetaCyc_GH3Y_2730_MONOMER
   KEGG R00354

32. citrate hydro-lyase (cis-aconitate-forming) (MNXR443_i), EC 4.2.1.3, 4.2.1.4
   H2O + cis-aconitate(3-) <=> citrate  (intracellular)
   Genes: MAV_3303 or MetaCyc_GH3Y_3303_MONOMER
   KEGG R01325

33. (R)-Methylmalonyl-CoA CoA-carbonylmutase (MNXR3604_i), EC 5.4.99.2
   succinyl-CoA(5-) <=> (R)-methylmalonyl-CoA(5-)  (intracellular)
   Genes: MAV_0856 or MAV_0857 or MAV_3277 or MAV_3278
   KEGG R00833

34. Methylmalonyl-CoA epimerase (MNXR3601_i), EC 5.1.99.1
   (R)-methylmalonyl-CoA(5-) <=> (S)-methylmalonyl-CoA(5-)  (intracellular)
   Genes: MAV_1543
   KEGG R02765

35. 3-Hydroxypropionyl-CoA hydro-lyase (MNXR4458_i), EC 4.2.1.116, 4.2.1.17
   H2O + acryloyl-CoA(4-) <=> 3-hydroxypropanoyl-CoA(4-)  (intracellular)
   Genes: MAV_0247 or MAV_0610 or MAV_0643 or MAV_0670 or MAV_0981 or MAV_1028 or MAV_1087 or MAV_1195 or MAV_1196 or MAV_1283 or MAV_1678 or MAV_3307 or MAV_3574 or MAV_3689 or MAV_3904 or MAV_4497 or MAV_4499 or MAV_4534 or MAV_4694 or MAV_4951
   KEGG R03045

36. mesaconyl-CoA C1,C4-CoA-mutase (MNXR61083_i), EC 2.8.3.-
   mesaconyl-C4-CoA <=> mesaconyl-C1-CoA  (intracellular)
   Genes: MAV_1574
   KEGG R09283